One subsystem of KBase model GCF_000024845.1, a genome-scale metabolic model of Rhodothermus marinus DSM 4252: 19 reactions and 13 genes.
The model file names no subsystems; reactions are grouped by the subsystem or pathway that their identifiers have in BiGG, VMH, KEGG or MetaCyc, so a group may be only a fragment of its pathway.

1. (2S,3S)-3-hydroxy-2-methylbutanoyl-CoA:NAD+ oxidoreductase, EC 1.1.1.178, 1.1.1.35
   NAD + 2-methyl-3-hydroxy-butyryl-CoA ⇌ NADH + H+ + 2-Methylacetoacetyl-CoA  (cytosol)
   Genes: RMAR_RS08490 and RMAR_RS07325

2. acetyl-CoA:propanoyl-CoA 2-C-acetyltransferase, EC 2.3.1.16, 2.3.1.9
   Acetyl-CoA + Propionyl-CoA ⇌ CoA + 2-Methylacetoacetyl-CoA  (cytosol)
   Genes: RMAR_RS08485 and RMAR_RS07640 and RMAR_RS07330

3. 2-methylpropanoyl-CoA:enzyme N6-(dihydrolipoyl)lysine S-(2-methylpropanoyl)transferase, EC 2.3.1.168
   Dihydrolipoamide + Isobutyryl-CoA ⇌ CoA + S-(2-Methylpropionyl)-dihydrolipoamide  (cytosol)
   Genes: RMAR_RS12035

4. rxn07431, EC 1.2.4.4
   Lipoamide + 2-Methyl-1-hydroxypropyl-TPP ⇌ TPP + S-(2-Methylpropionyl)-dihydrolipoamide  (cytosol)
   Genes: RMAR_RS07730 and RMAR_RS07410

5. rxn07434, EC 1.2.4.4
   TPP + H+ + 3MOP → CO2 + 2-Methyl-1-hydroxybutyl-TPP  (cytosol)
   Genes: RMAR_RS07730 and RMAR_RS07410

6. rxn07435, EC 1.2.4.4
   Lipoamide + 2-Methyl-1-hydroxybutyl-TPP ⇌ TPP + S-(2-Methylbutanoyl)-dihydrolipoamide-E  (cytosol)
   Genes: RMAR_RS07730 and RMAR_RS07410

7. rxn07433, EC 1.2.4.4
   Lipoamide + 3-Methyl-1-hydroxybutyl-TPP ⇌ TPP + S-(3-Methylbutanoyl)-dihydrolipoamide-E  (cytosol)
   Genes: RMAR_RS07730 and RMAR_RS07410

8. rxn07430, EC 1.2.4.4
   TPP + H+ + 3-Methyl-2-oxobutanoate → CO2 + 2-Methyl-1-hydroxypropyl-TPP  (cytosol)
   Genes: RMAR_RS07730 and RMAR_RS07410

9. rxn07432, EC 1.2.4.4
   TPP + H+ + 4MOP → CO2 + 3-Methyl-1-hydroxybutyl-TPP  (cytosol)
   Genes: RMAR_RS07730 and RMAR_RS07410

10. 3-methylbutanoyl-CoA:enzyme N6-(dihydrolipoyl)lysine S-(3-methylbutanoyl)transferase, EC 2.3.1.168
   Dihydrolipoamide + Isovaleryl-CoA ⇌ CoA + S-(3-Methylbutanoyl)-dihydrolipoamide-E  (cytosol)
   Genes: RMAR_RS12035

11. (S)-2-methylbutanoyl-CoA:enzyme N6-(dihydrolipoyl)lysine S-(2-methylbutanoyl)transferase, EC 2.3.1.168
   Dihydrolipoamide + 2-Methylbutyryl-CoA ⇌ CoA + S-(2-Methylbutanoyl)-dihydrolipoamide-E  (cytosol)
   Genes: RMAR_RS12035

12. L-Isoleucine:2-oxoglutarate aminotransferase, EC 2.6.1.42
   2-Oxoglutarate + L-Isoleucine ⇌ L-Glutamate + 3MOP  (cytosol)
   Genes: RMAR_RS13410

13. L-Valine:2-oxoglutarate aminotransferase, EC 2.6.1.42, 2.6.1.6
   2-Oxoglutarate + L-Valine ⇌ L-Glutamate + 3-Methyl-2-oxobutanoate  (cytosol)
   Genes: RMAR_RS13410

14. L-Leucine:2-oxoglutarate aminotransferase, EC 2.6.1.42, 2.6.1.6, 2.6.1.67
   2-Oxoglutarate + L-Leucine ⇌ L-Glutamate + 4MOP  (cytosol)
   Genes: RMAR_RS13410

15. (S)-3-Hydroxyisobutyryl-CoA hydro-lyase, EC 4.2.1.17
   H2O + Methacrylyl-CoA ⇌ (S)-3-Hydroxyisobutyryl-CoA  (cytosol)
   Genes: RMAR_RS10995

16. (2S,3S)-3-Hydroxy-2-methylbutanoyl-CoA hydro-liase, EC 4.2.1.17
   2-methyl-3-hydroxy-butyryl-CoA ⇌ H2O + Tiglyl-CoA  (cytosol)
   Genes: RMAR_RS10995 or (RMAR_RS08490 and RMAR_RS07325)

17. Branched-chain acyl-CoA dehydrogenase, EC 1.3.99.12
   FADH2 + Tiglyl-CoA → FAD + H+ + 2-Methylbutyryl-CoA  (cytosol)
   Genes: RMAR_RS11015

18. (R)-Methylmalonyl-CoA CoA-carbonylmutase, EC 5.4.99.2
   L-methylmalonyl-CoA ⇌ Succinyl-CoA  (cytosol)
   Genes: RMAR_RS04575

19. 3-Methylcrotonoyl-CoA:carbon-dioxide ligase (ADP-forming), EC 6.4.1.4
   ATP + H2CO3 + Dimethylacryloyl-CoA ⇌ ADP + Phosphate + H+ + 3-Methylglutaconyl-CoA  (cytosol)
   Genes: RMAR_RS08275

Genes: RMAR_RS07730, RMAR_RS07410, RMAR_RS11015, RMAR_RS08490, RMAR_RS07325, RMAR_RS12035, RMAR_RS13410, RMAR_RS10995, RMAR_RS04575, RMAR_RS08275, RMAR_RS08485, RMAR_RS07640, RMAR_RS07330

Subsystem: Valine, leucine and isoleucine degradation